Cardiolipin Biosynthesis CL(18:2(9Z,12Z)/20:2(11Z,14Z)/20:5(5Z,8Z,11Z,14Z,17Z)/20:2(11Z,14Z)) (SMP0218066)

Organism: Homo sapiens
Category: Metabolite Pathway / Metabolic

Summary
Cardiolipin (CL) is an important component of the inner mitochondrial membrane where it constitutes about 20% of the total lipid composition. It is essential for the optimal function of numerous enzymes that are involved in mitochondrial energy metabolism (Wikipedia). Cardiolipin biosynthesis occurs mainly in the mitochondria, but there also exists an alternative synthesis route for CDP-diacylglycerol that takes place in the endoplasmic reticulum. This second route may supplement this pathway. All membrane-localized enzymes are coloured dark green in the image. First, dihydroxyacetone phosphate (or glycerone phosphate) from glycolysis is used by the cytosolic enzyme glycerol-3-phosphate dehydrogenase [NAD(+)] to synthesize sn-glycerol 3-phosphate. Second, the mitochondrial outer membrane enzyme glycerol-3-phosphate acyltransferase esterifies an acyl-group to the sn-1 position of sn-glycerol 3-phosphate to form 1-acyl-sn-glycerol 3-phosphate (lysophosphatidic acid or LPA). Third, the enzyme 1-acyl-sn-glycerol-3-phosphate acyltransferase converts LPA into phosphatidic acid (PA or 1,2-diacyl-sn-glycerol 3-phosphate) by esterifying an acyl-group to the sn-2 position of the glycerol backbone. PA is then transferred to the inner mitochondrial membrane to continue cardiolipin synthesis. Fourth, magnesium-dependent phosphatidate cytidylyltransferase catalyzes the conversion of PA into CDP-diacylglycerol. Fifth, CDP-diacylglycerol--glycerol-3-phosphate 3-phosphatidyltransferase synthesizes phosphatidylglycerophosphate (PGP). Sixth, phosphatidylglycerophosphatase and protein-tyrosine phosphatase dephosphorylates PGP to form phosphatidylglycerol (PG). Last, cardiolipin synthase catalyzes the synthesis of cardiolipin by transferring a phosphatidyl group from a second CDP-diacylglycerol to PG. It requires a divalent metal cation cofactor.

References
PMID 16678169, PMID 21173190, PMID 22409430, PMID 18238778, PMID 16460752, PMID 24549054, PMID 7772607, PMID 14702039, PMID 17974005